One subsystem of EMBL GEMs Streptococcus salivarius NCTC 8618, a genome-scale metabolic model of Streptococcus salivarius NCTC 8618: 3 reactions and 1 gene.
The model file names no subsystems; reactions are grouped by the subsystem or pathway that their identifiers have in BiGG, VMH, KEGG or MetaCyc, so a group may be only a fragment of its pathway.

reaction | equation | compartment | EC | gene rule | PMID
4-hydroxybenzaldehyde transport via diffusion (extracellular to periplasm) | 4-Hydroxybenzaldehyde [extracellular space] ⇌ 4-Hydroxybenzaldehyde [periplasm] | several | - | - | -
Benzaldehyde transport via diffusion (Extra-organism to periplasm) | Benzaldehyde [periplasm] ⇌ Benzaldehyde [extracellular space] | several | - | - | -
4-hydroxyphenylacetate transport via diffusion (extracellular to periplasm) | 4-Hydroxyphenylacetate [extracellular space] ⇌ 4-Hydroxyphenylacetate [periplasm] | several | - | WP_038675572.1 | -

Subsystem: Transport, Outer Membrane